# De Novo Triacylglycerol Biosynthesis TG(8:0/i-19:0/i-20:0) (SMP0103041, PW104081)

Organism: Mus musculus
Category: Metabolic

## Steps
1. NADH + Dihydroxyacetone phosphate + Hydrogen Ion => NAD + Glycerol 3-phosphate; catalysed by Glycerol-3-phosphate dehydrogenase [NAD(+)], cytoplasmic (Gpd1)
2. Octanoyl-CoA + Glycerol 3-phosphate => Coenzyme A + LPA(8:0/0:0); catalysed by Glycerol-3-phosphate acyltransferase 1, mitochondrial (Gpam)
3. Transport: LPA(8:0/0:0) [Mitochondrial Outer Membrane] => LPA(8:0/0:0) [Endoplasmic Reticulum Membrane]
4. LPA(8:0/0:0) + Isononadecanoyl-CoA => Coenzyme A + PA(8:0/i-19:0); catalysed by 1-acyl-sn-glycerol-3-phosphate acyltransferase beta (Agpat2)
5. Water + PA(8:0/i-19:0) => DG(8:0/i-19:0/0:0) + Phosphate; catalysed by Phosphatidate phosphatase LPIN1 (Lpin1)
6. DG(8:0/i-19:0/0:0) + Isoeicosanoyl-CoA => Coenzyme A + TG(8:0/i-19:0/i-20:0); catalysed by Diacylglycerol O-acyltransferase 1 (Dgat1)

## Linked pathways
Glycolysis via Dihydroxyacetone phosphate

## Proteins
Diacylglycerol O-acyltransferase 1 (Dgat1, Q9Z2A7); Glycerol-3-phosphate acyltransferase 1, mitochondrial (Gpam, Q61586); Phosphatidate phosphatase LPIN1 (Lpin1, Q91ZP3); 1-acyl-sn-glycerol-3-phosphate acyltransferase beta (Agpat2, Q8K3K7); Glycerol-3-phosphate dehydrogenase [NAD(+)], cytoplasmic (Gpd1, P13707)

## Metabolites
Coenzyme A; DG(8:0/i-19:0/0:0); Dihydroxyacetone phosphate; Glycerol 3-phosphate; Hydrogen Ion; Isoeicosanoyl-CoA; Isononadecanoyl-CoA; LPA(8:0/0:0); NAD; NADH; Octanoyl-CoA; PA(8:0/i-19:0); Phosphate; TG(8:0/i-19:0/i-20:0); Water

## Description
A triglyceride (TG, triacylglycerol, TAG, or triacylglyceride) is an ester derived from glycerol and three fatty acids. Triglycerides are the main constituents of body fat in humans and other animals, as well as vegetable fat. They are also present in the blood to enable the bidirectional transference of adipose fat and blood glucose from the liver, and are a major component of human skin oils (Wikipedia). De novo biosynthesis of triglycerides is also known as the phosphatidic acid pathway, and it is mainly associated with the liver and adipose tissue. All membrane-localized enzymes are coloured dark green in the image. First, dihydroxyacetone phosphate (or glycerone phosphate) from glycolysis is used by the cytosolic enzyme glycerol-3-phosphate dehydrogenase [NAD(+)] to synthesize sn-glycerol 3-phosphate. Second, the mitochondrial outer membrane enzyme glycerol-3-phosphate acyltransferase esterifies an acyl-group to the sn-1 position of sn-glycerol 3-phosphate to form 1-acyl-sn-glycerol 3-phosphate (lysophosphatidic acid or LPA). The next three steps are localized to the endoplasmic reticulum membrane. The enzyme 1-acyl-sn-glycerol-3-phosphate acyltransferase converts LPA into phosphatidic acid (1,2-diacyl-sn-glycerol 3-phosphate) by esterifying an acyl-group to the sn-2 position of the glycerol backbone. Next, magnesium-dependent phosphatidate phosphatase catalyzes the conversion of phosphatidic acid into diacylglycerol. Last, the enzyme diacylglycerol O-acyltransferase synthesizes triacylglycerol from diacylglycerol and a fatty acyl-CoA.